One subsystem of EMBL GEMs Dialister invisus DSM 15470, a genome-scale metabolic model of Dialister invisus DSM 15470: 4 reactions and 5 genes.
The model file names no subsystems; reactions are grouped by the subsystem or pathway that their identifiers have in BiGG, VMH, KEGG or MetaCyc, so a group may be only a fragment of its pathway.

- L-Malate + NAD+ → CO2 + NADH + Pyruvate in the cytosol. Malic enzyme (NAD) (EC 1.1.1.39), encoded by GCWU000321_RS02765 [WP_007069570_1] or WP_007070410.1.
- L-Malate + NADP+ → CO2 + NADPH + Pyruvate in the cytosol. Malic enzyme (NADP) (EC 1.1.1.40), encoded by GCWU000321_RS02765 [WP_007069570_1].
- H2O + Diphosphate → H+ + 2 Phosphate in the cytosol. Inorganic diphosphatase (EC 3.6.1.1), encoded by GCWU000321_RS02715 [WP_007069560_1] or surE [WP_007069588_1] or GCWU000321_RS01630 [WP_040381739_1].
- H2O + Inorganic triphosphate → H+ + Phosphate + Diphosphate in the cytosol. Inorganic triphosphatase (EC 3.6.1.25), encoded by GCWU000321_RS02715 [WP_007069560_1] or surE [WP_007069588_1].

Genes: GCWU000321_RS02765, WP_007070410.1, GCWU000321_RS02715, surE, GCWU000321_RS01630

Subsystem: Anaplerotic Reactions